83558.19 (emmamglass/Bacterial_Pathogens_GENRE_Database): Terpenoid backbone biosynthesis
Organism: Chlamydia pneumoniae
10 reactions and 9 genes.
The model file names no subsystems; reactions are grouped by the subsystem or pathway that their identifiers have in BiGG, VMH, KEGG or MetaCyc, so a group may be only a fragment of its pathway.
Identifiers like cpn:CPn0373 are KEGG genes, often of other species, which seem to stand in for this genome's matching genes.

1. (E)-4-hydroxy-3-methylbut-2-en-1-yl-diphosphate:oxidized ferredoxin, EC 1.17.7.1
   2-C-methyl-D-erythritol2-4-cyclodiphosphate + 2 Reducedferredoxin + 2 H+ ⇌ 2 Oxidizedferredoxin + H2O + 1-Hydroxy-2-methyl-2-butenyl 4-diphosphate  (cytosol)
   Genes: cpn:CPn0373 or azz:DEW08_08080

2. (E)-4-hydroxy-3-methylbut-2-en-1-yl diphosphate reductase, EC 1.17.1.2
   1-Hydroxy-2-methyl-2-butenyl 4-diphosphate + NADH + H+ → DMAPP + H2O + NAD  (cytosol)
   Genes: sth:STH1670 or cpn:CPn1017

3. (2E,6E)-farnesyl diphosphate synthetase, EC 2.5.1.1
   Isopentenyldiphosphate + DMAPP → PPi + H+ + Geranyldiphosphate  (cytosol)
   Genes: cpn:CPn0748

4. (2E,6E)-farnesyl diphosphate synthase, EC 2.5.1.10
   Geranyldiphosphate + Isopentenyldiphosphate → Farnesyldiphosphate + PPi + H+  (cytosol)
   Genes: cpn:CPn0748

5. Trans,Trans-Farnesyl-Diphosphate:Isopentenyl-Diphosphate Farnesyltranstransferase, EC 2.5.1.29
   Isopentenyldiphosphate + Farnesyldiphosphate → Geranylgeranyl diphosphate + PPi + H+  (cytosol)
   Genes: cpn:CPn0748

6. (E)-4-hydroxy-3-methylbut-2-en-1-yl diphosphate reductase, EC 1.17.1.2
   NADPH + H+ + 1-Hydroxy-2-methyl-2-butenyl 4-diphosphate → Isopentenyldiphosphate + H2O + NADP  (cytosol)
   Genes: sth:STH1670 or cpn:CPn1017

7. Di-Trans,Poly-Cis-Decaprenyl-Diphosphate:Isopentenyl-Diphosphate, EC 2.5.1.31
   trans,trans,cis-Geranylgeranyl diphosphate + 7 Isopentenyldiphosphate → 7 PPi + 7 H+ + Bactoprenyl diphosphate  (cytosol)
   Genes: cpa:CP_0183

8. 1-Deoxy-D-xylulose-5-phosphate isomeroreductase, EC 1.1.1.267
   2-C-methyl-D-erythritol4-phosphate + NADP ⇌ 1-deoxy-D-xylulose5-phosphate + NADPH + H+  (cytosol)
   Genes: cpn:CPn0345

9. Cdp-Me Kinase, EC 2.7.1.148
   ATP + 4--cytidine5-diphospho-2-C-methyl-D-erythritol ⇌ 2-phospho-4--cytidine5-diphospho-2-C-methyl-D-erythritol + ADP + H+  (cytosol)
   Genes: cpj:CPj0954

10. 2-C-methyl-D-erythritol 2,4-cyclodiphosphate synthase, EC 4.6.1.12
   CMP + 2-C-methyl-D-erythritol2-4-cyclodiphosphate → 2-phospho-4--cytidine5-diphospho-2-C-methyl-D-erythritol  (cytosol)
   Genes: cpn:CPn0547

Genes: sth:STH1670, cpn:CPn1017, cpn:CPn0373, azz:DEW08_08080, cpn:CPn0345, cpa:CP_0183, cpn:CPn0748, cpj:CPj0954, cpn:CPn0547